AGORA2 Escherichia coli 199900 1: Peptide metabolism
Organism: Escherichia coli 199900 1
18 reactions and 10 genes.

1. Hydrolysis of L-alanyl-L-aspartate, EC 3.4.11.23
   L-alanyl-L-aspartate + H2O ⇌ L-alanine + L-aspartate  (cytosol)
   Genes: (WP_001739073.1 or EC1999001_RS21320) or EC1999001_RS00945 or EC1999001_RS20915 or EC1999001_RS16775 or EC1999001_RS20220 or EC1999001_RS17290 or (EC1999001_RS10040 or WP_000133574.1) or (EC1999001_RS00440 or EC1999001_RS17290)

2. Hydrolysis of L-alanyl-L-glutamine, EC 3.4.11.23
   L-alanyl-L-glutamine + H2O ⇌ L-alanine + L-glutamine  (cytosol)
   Genes: (EC1999001_RS21320 or WP_001739073.1) or EC1999001_RS00945 or EC1999001_RS20915 or EC1999001_RS16775 or EC1999001_RS20220 or EC1999001_RS17290 or (EC1999001_RS10040 or WP_000133574.1) or (EC1999001_RS00440 or EC1999001_RS17290)

3. Hydrolysis of L-alanyl-L-glutamate, EC 3.4.11.23
   L-alanyl-L-glutamate + H2O ⇌ L-alanine + L-glutamate  (cytosol)
   Genes: (WP_001739073.1 or EC1999001_RS21320) or EC1999001_RS00945 or EC1999001_RS20915 or EC1999001_RS16775 or EC1999001_RS20220 or EC1999001_RS17290 or (WP_000133574.1 or EC1999001_RS10040) or (EC1999001_RS00440 or EC1999001_RS17290)

4. Hydrolysis of L-alanylglycine, EC 3.4.11.23
   L-alanylglycine + H2O ⇌ L-alanine + Glycine  (cytosol)
   Genes: (EC1999001_RS21320 or WP_001739073.1) or EC1999001_RS00945 or EC1999001_RS20915 or EC1999001_RS16775 or EC1999001_RS20220 or EC1999001_RS17290 or (WP_000133574.1 or EC1999001_RS10040) or (EC1999001_RS00440 or EC1999001_RS17290)

5. Hydrolysis of L-alanyl-L-histidine, EC 3.4.11.23
   L-alanyl-L-histidine + H2O ⇌ L-alanine + L-histidine  (cytosol)
   Genes: (WP_001739073.1 or EC1999001_RS21320) or EC1999001_RS00945 or EC1999001_RS20915 or EC1999001_RS16775 or EC1999001_RS20220 or EC1999001_RS17290 or (EC1999001_RS10040 or WP_000133574.1) or (EC1999001_RS17290 or EC1999001_RS00440)

6. Hydrolysis of L-alanyl-L-leucine, EC 3.4.11.23
   L-alanyl-L-leucine + H2O ⇌ L-alanine + L-leucine  (cytosol)
   Genes: (EC1999001_RS21320 or WP_001739073.1) or EC1999001_RS00945 or EC1999001_RS20915 or EC1999001_RS16775 or EC1999001_RS20220 or EC1999001_RS17290 or (WP_000133574.1 or EC1999001_RS10040) or (EC1999001_RS17290 or EC1999001_RS00440)

7. Hydrolysis of L-alanyl-L-threonine, EC 3.4.11.23
   L-alanyl-L-threonine + H2O ⇌ L-alanine + L-threonine  (cytosol)
   Genes: (WP_001739073.1 or EC1999001_RS21320) or EC1999001_RS00945 or EC1999001_RS20915 or EC1999001_RS16775 or EC1999001_RS20220 or EC1999001_RS17290 or (EC1999001_RS10040 or WP_000133574.1) or (EC1999001_RS17290 or EC1999001_RS00440)

8. Hydrolysis of L-methionyl-L-alanine, EC 3.4.11.23
   H2O + L-methionyl-L-alanine ⇌ L-alanine + L-methionine  (cytosol)
   Genes: (EC1999001_RS21320 or WP_001739073.1) or EC1999001_RS00945 or EC1999001_RS20915 or EC1999001_RS16775 or EC1999001_RS20220 or EC1999001_RS17290 or (EC1999001_RS10040 or WP_000133574.1) or (EC1999001_RS17290 or EC1999001_RS00440)

9. Hydrolysis of Glycyl-L-methionine, EC 3.4.11.23
   Glycyl-L-methionine + H2O ⇌ Glycine + L-methionine  (cytosol)
   Genes: (EC1999001_RS21320 or WP_001739073.1) or EC1999001_RS00945 or EC1999001_RS20915 or EC1999001_RS16775 or EC1999001_RS20220 or EC1999001_RS17290 or (WP_000133574.1 or EC1999001_RS10040) or (EC1999001_RS00440 or EC1999001_RS17290)

10. Hydrolysis of Glycyl-L-asparagine, EC 3.4.11.23
   Glycyl-L-asparagine + H2O ⇌ L-asparagine + Glycine  (cytosol)
   Genes: (WP_001739073.1 or EC1999001_RS21320) or EC1999001_RS00945 or EC1999001_RS20915 or EC1999001_RS16775 or EC1999001_RS20220 or EC1999001_RS17290 or (WP_000133574.1 or EC1999001_RS10040) or (EC1999001_RS17290 or EC1999001_RS00440)

11. Hydrolysis of Glycyl-L-aspartate, EC 3.4.11.23
   Glycyl-L-aspartate + H2O ⇌ L-aspartate + Glycine  (cytosol)
   Genes: (WP_001739073.1 or EC1999001_RS21320) or EC1999001_RS00945 or EC1999001_RS20915 or EC1999001_RS16775 or EC1999001_RS20220 or EC1999001_RS17290 or (EC1999001_RS10040 or WP_000133574.1) or (EC1999001_RS17290 or EC1999001_RS00440)

12. Hydrolysis of Glycyl-L-glutamine, EC 3.4.11.23
   Glycyl-L-glutamine + H2O ⇌ L-glutamine + Glycine  (cytosol)
   Genes: (EC1999001_RS21320 or WP_001739073.1) or EC1999001_RS00945 or EC1999001_RS20915 or EC1999001_RS16775 or EC1999001_RS20220 or EC1999001_RS17290 or (WP_000133574.1 or EC1999001_RS10040) or (EC1999001_RS17290 or EC1999001_RS00440)

13. Hydrolysis of Glycyl-L-glutamate, EC 3.4.11.23
   Glycyl-L-glutamate + H2O ⇌ L-glutamate + Glycine  (cytosol)
   Genes: (WP_001739073.1 or EC1999001_RS21320) or EC1999001_RS00945 or EC1999001_RS20915 or EC1999001_RS16775 or EC1999001_RS20220 or EC1999001_RS17290 or (WP_000133574.1 or EC1999001_RS10040) or (EC1999001_RS00440 or EC1999001_RS17290)

14. Hydrolysis of Glycylleucine, EC 3.4.11.2
   Glycylleucine + H2O ⇌ Glycine + L-leucine  (cytosol)
   Genes: (EC1999001_RS21320 or WP_001739073.1) or EC1999001_RS00945 or EC1999001_RS20915 or EC1999001_RS16775 or EC1999001_RS20220 or EC1999001_RS17290 or (EC1999001_RS10040 or WP_000133574.1) or (EC1999001_RS17290 or EC1999001_RS00440)

15. Hydrolysis of Glycylphenylalanine, EC 3.4.11.2
   Glycylphenylalanine + H2O ⇌ Glycine + L-phenylalanine  (cytosol)
   Genes: (EC1999001_RS21320 or WP_001739073.1) or EC1999001_RS00945 or EC1999001_RS20915 or EC1999001_RS16775 or EC1999001_RS20220 or EC1999001_RS17290 or (EC1999001_RS10040 or WP_000133574.1) or (EC1999001_RS17290 or EC1999001_RS00440)

16. Hydrolysis of Prolylglycine, EC 3.4.13.18
   Glycylproline + H2O ⇌ Glycine + L-proline  (cytosol)
   Genes: (WP_001739073.1 or EC1999001_RS21320) or EC1999001_RS00945 or EC1999001_RS20915 or EC1999001_RS16775 or EC1999001_RS20220 or EC1999001_RS17290 or (WP_000133574.1 or EC1999001_RS10040) or (EC1999001_RS17290 or EC1999001_RS00440)

17. Hydrolysis of Glycyl-L-tyrosine, EC 3.4.11.23
   Glycyl-L-tyrosine + H2O ⇌ Glycine + L-tyrosine  (cytosol)
   Genes: (WP_001739073.1 or EC1999001_RS21320) or EC1999001_RS00945 or EC1999001_RS20915 or EC1999001_RS16775 or EC1999001_RS20220 or EC1999001_RS17290 or (WP_000133574.1 or EC1999001_RS10040) or (EC1999001_RS00440 or EC1999001_RS17290)

18. Gly-Cys aminopeptidase
   Gly-Cys + H2O → L-cysteine + Glycine  (cytosol)
   Genes: (WP_001739073.1 or EC1999001_RS21320) or EC1999001_RS00945 or EC1999001_RS20915 or EC1999001_RS16775 or EC1999001_RS20220 or EC1999001_RS17290 or (WP_000133574.1 or EC1999001_RS10040) or (EC1999001_RS00440 or EC1999001_RS17290)

Genes: WP_001739073.1, EC1999001_RS21320, EC1999001_RS00945, EC1999001_RS20915, EC1999001_RS16775, EC1999001_RS20220, EC1999001_RS17290, EC1999001_RS10040, WP_000133574.1, EC1999001_RS00440